1283.980 (emmamglass/PATHGENN): Biotin metabolism
Organism: Staphylococcus haemolyticus
4 reactions and 5 genes.
The model file names no subsystems; reactions are grouped by the subsystem or pathway that their identifiers have in BiGG, VMH, KEGG or MetaCyc, so a group may be only a fragment of its pathway.
Gene identifiers with a prefix, such as sgl:SG1466, appear to be sequence matches in KEGG and can belong to other species.

reaction | equation | compartment | EC | gene rule | PMID
rxn27785_c: 7,8-Diaminononanoate:carbon-dioxide cyclo-ligase | 7-8-Diaminononanoate + ATP + CO2 => Dethiobiotin + ADP + Phosphate + 3 H+ | cytosol | 6.3.3.3 | sgl:SG1466 | -
rxn00792_c: Biotin:CoA ligase (AMP-forming) | BIOT + ATP => Biotinyl-5-AMP + PPi | cytosol | 6.2.1.11, 6.3.4.10, 6.3.4.11 | wci:WS105_0555 or slo:Shew_0142 or sha:SH1456 | -
rxn06864_c: Biotinyl-5'-AMP:apo-[carboxylase] ligase (AMP-forming) | Apo-[carboxylase] + Biotinyl-5-AMP <=> AMP + 2 H+ + Holo-[carboxylase] | cytosol | 6.3.4.10, 6.3.4.11, 6.3.4.15 | wci:WS105_0555 or slo:Shew_0142 or sha:SH1456 | -
rxn16385_c: S-Adenosyl-L-Methionine:Malonyl-Coa O-Methyltransferase | S-Adenosyl-L-methionine + Malonyl-CoA <=> Malonyl-CoA methyl ester + S-Adenosyl-homocysteine | cytosol | 2.1.1.197 | kpd:CW740_09975 | -